Pathway: Novobiocin biosynthesis - Lysinibacillus sp. SGAir0095
KEGG pathway lyg00401
Organism: Lysinibacillus sp. SGAir0095 (Prokaryotes > Bacteria > Bacilli > Lysinibacillus)
Derived from the reference map by orthology, which does not show that the pathway is active here.
Class: Metabolism > Biosynthesis of other secondary metabolites

Reactions:
- L-Tyrosine <=> 3-(4-Hydroxyphenyl)pyruvate. L-Tyrosine + 2-Oxoglutarate <=> 3-(4-Hydroxyphenyl)pyruvate + L-Glutamate (R00734, EC 2.6.1.1, 2.6.1.9). Catalysed by aspartate aminotransferase: C1N55_08405; histidinol-phosphate aminotransferase: C1N55_08290.
- Prephenate => 3-(4-Hydroxyphenyl)pyruvate. Prephenate + NAD+ <=> 3-(4-Hydroxyphenyl)pyruvate + CO2 + NADH + H+ (R01728, EC 1.3.1.12). Catalysed by prephenate dehydrogenase: C1N55_08295.
